One subsystem of AGORA2 Escherichia coli MS 124 1, a genome-scale metabolic model of Escherichia coli MS 124 1, version 2.01: 15 reactions and 19 genes.

1. Erythrose 4-phosphate dehydrogenase, EC 1.2.1.72
   D-Erythrose 4-phosphate + Water + Nicotinamide adenine dinucleotide ⇌ 4-Phospho-D-erythronate + 2 proton + Nicotinamide adenine dinucleotide - reduced  (cytosol)
   Genes: 679205.4.2440.peg or 679205.4.3404.peg

2. Erythronate 4-phosphate (4per) dehydrogenase, EC 1.1.1.290
   4-Phospho-D-erythronate + Nicotinamide adenine dinucleotide ⇌ proton + Nicotinamide adenine dinucleotide - reduced + 2-Oxo-3-hydroxy-4-phosphobutanoate  (cytosol)
   Genes: 679205.4.1740_3.peg

3. O-Phospho-4-hydroxy-L-threonine:2-oxoglutarate aminotransferase, EC 2.6.1.52
   L-glutamate + 2-Oxo-3-hydroxy-4-phosphobutanoate ⇌ 2-Oxoglutarate + O-Phospho-4-hydroxy-L-threonine  (cytosol)
   Genes: 679205.4.1012.peg

4. 4-Hydroxy-L-threonine synthase, EC 4.2.3.1
   Water + O-Phospho-4-hydroxy-L-threonine → 4-Hydroxy-L-threonine + hydrogenphosphate  (cytosol)
   Genes: WP_000781063.1 or HMPREF9347_RS16330

5. NAD-dependent threonine 4-phosphate dehydrogenase, EC 1.1.1.262
   Nicotinamide adenine dinucleotide + O-Phospho-4-hydroxy-L-threonine ⇌ 2-Amino-3-oxo-4-phosphonooxybutyrate + proton + Nicotinamide adenine dinucleotide - reduced  (cytosol)
   Genes: 679205.4.3534_6.peg

6. 4-hydroxythreonine-4-phosphate dehydrogenase, EC 1.1.1.262
   2-Amino-3-oxo-4-phosphonooxybutyrate + proton → 3-Amino-2-oxopropyl phosphate + Carbon dioxide  (cytosol)
   Genes: HMPREF9347_RS09760

7. pyridoxine 5-phosphate synthase, EC 2.6.99.2
   3-Amino-2-oxopropyl phosphate + 1-deoxy-D-xylulose 5-phosphate → 2 Water + proton + Pyridoxine 5-phosphate + hydrogenphosphate  (cytosol)
   Genes: 679205.4.1453.peg

8. Pyridoxine 5-Phosphate Oxidase, EC 1.4.3.5
   O2 + Pyridoxine 5-phosphate → Hydrogen peroxide + Pyridoxal 5-phosphate  (cytosol)
   Genes: 679205.4.1673.peg

9. Pyridoxal 5-Phosphate Phosphatase, EC 3.1.3.74
   Water + Pyridoxal 5-phosphate → hydrogenphosphate + Pyridoxal  (cytosol)
   Genes: 679205.4.2527_16.peg

10. Pyridoxal Kinase, EC 2.7.1.35
   ATP + Pyridoxal → ADP + proton + Pyridoxal 5-phosphate  (cytosol)
   Genes: 679205.4.1671_11.peg or 679205.4.4698_11.peg

11. pyridoxine 5-phosphate oxidase (anaerboic, EC 1.4.3.5
   Nicotinamide adenine dinucleotide + Pyridoxine 5-phosphate → proton + Nicotinamide adenine dinucleotide - reduced + Pyridoxal 5-phosphate  (cytosol)

12. 4-(phosphonooxy)threonine:NAD oxidoreductase
   Nicotinamide adenine dinucleotide + O-Phospho-4-hydroxy-L-threonine ⇌ 3-Amino-2-oxopropyl phosphate + Carbon dioxide + Nicotinamide adenine dinucleotide - reduced  (cytosol)
   Genes: HMPREF9347_RS09760

13. Pyridoxamine Kinase, EC 2.7.1.35
   ATP + Pyridoxamine → ADP + proton + Pyridoxamine 5-phosphate  (cytosol)
   Genes: (HMPREF9347_RS17915 or WP_000789751.1 or HMPREF9347_RS04715) or (WP_000241660.1 or HMPREF9347_RS16335)

14. Pyridoxamine 5-Phosphate Oxidase, EC 1.4.3.5
   Water + O2 + Pyridoxamine 5-phosphate → Hydrogen peroxide + Ammonium + Pyridoxal 5-phosphate  (cytosol)
   Genes: HMPREF9347_RS17905

15. Pyridoxine Kinase, EC 2.7.1.35
   ATP + Pyridoxine → ADP + proton + Pyridoxine 5-phosphate  (cytosol)
   Genes: (HMPREF9347_RS17915 or WP_000789751.1 or HMPREF9347_RS04715) or (HMPREF9347_RS16335 or WP_000241660.1)

Genes: WP_000781063.1, HMPREF9347_RS16330, HMPREF9347_RS09760, 679205.4.2440.peg, 679205.4.3404.peg, 679205.4.1012.peg, 679205.4.1673.peg, 679205.4.1453.peg, 679205.4.1740_3.peg, 679205.4.3534_6.peg, HMPREF9347_RS17905, HMPREF9347_RS17915, WP_000789751.1, HMPREF9347_RS04715, WP_000241660.1, HMPREF9347_RS16335, 679205.4.1671_11.peg, 679205.4.4698_11.peg, 679205.4.2527_16.peg

Subsystem: Vitamin B6 metabolism